Pathway: Metabolic pathways - Bdellovibrio sp. NC01 (part 1 of 5)
KEGG pathway bdc01100
Organism: Bdellovibrio sp. NC01 (Prokaryotes > Bacteria > Bdellovibrionota > Bdellovibrio)
The steps and any description are KEGG's general ones. This genome's genes are matched to them by orthology.
Class: Pathway map

[beta-Oxidation (module M00087, complete in this genome)]
1) Palmitoyl-CoA <=> trans-Hexadec-2-enoyl-CoA. Palmitoyl-CoA + FAD <=> trans-Hexadec-2-enoyl-CoA + FADH2 (R01279, EC 1.3.99.-). Catalysed by acyl-CoA dehydrogenase: DOE51_10815.
2) trans-Hexadec-2-enoyl-CoA <=> (S)-3-Hydroxyhexadecanoyl-CoA. (S)-3-Hydroxyhexadecanoyl-CoA <=> trans-Hexadec-2-enoyl-CoA + H2O (R04738, EC 4.2.1.17). Catalysed by 3-hydroxyacyl-CoA dehydrogenase / enoyl-CoA hydratase / 3-hydroxybutyryl-CoA epimerase: DOE51_08730.
3) (S)-3-Hydroxyhexadecanoyl-CoA <=> 3-Oxopalmitoyl-CoA. (S)-3-Hydroxyhexadecanoyl-CoA + NAD+ <=> 3-Oxopalmitoyl-CoA + NADH + H+ (R04737, EC 1.1.1.35). Catalysed by 3-hydroxyacyl-CoA dehydrogenase / enoyl-CoA hydratase / 3-hydroxybutyryl-CoA epimerase: DOE51_08730.
4) 3-Oxopalmitoyl-CoA <=> Tetradecanoyl-CoA + Acetyl-CoA. Tetradecanoyl-CoA + Acetyl-CoA <=> CoA + 3-Oxopalmitoyl-CoA (R03991, EC 2.3.1.16). Catalysed by acetyl-CoA acyltransferase: DOE51_08725.
5) Tetradecanoyl-CoA <=> trans-Tetradec-2-enoyl-CoA. Tetradecanoyl-CoA + FAD <=> trans-Tetradec-2-enoyl-CoA + FADH2 (R03990, EC 1.3.99.-). Catalysed by acyl-CoA dehydrogenase: DOE51_10815.
6) trans-Tetradec-2-enoyl-CoA <=> (S)-3-Hydroxytetradecanoyl-CoA. (S)-3-Hydroxytetradecanoyl-CoA <=> trans-Tetradec-2-enoyl-CoA + H2O (R04740, EC 4.2.1.17). Catalysed by 3-hydroxyacyl-CoA dehydrogenase / enoyl-CoA hydratase / 3-hydroxybutyryl-CoA epimerase: DOE51_08730.
7) (S)-3-Hydroxytetradecanoyl-CoA <=> 3-Oxotetradecanoyl-CoA. (S)-3-Hydroxytetradecanoyl-CoA + NAD+ <=> 3-Oxotetradecanoyl-CoA + NADH (R04739, EC 1.1.1.35). Catalysed by 3-hydroxyacyl-CoA dehydrogenase / enoyl-CoA hydratase / 3-hydroxybutyryl-CoA epimerase: DOE51_08730.
8) 3-Oxotetradecanoyl-CoA <=> Lauroyl-CoA + Acetyl-CoA. Lauroyl-CoA + Acetyl-CoA <=> CoA + 3-Oxotetradecanoyl-CoA (R03858, EC 2.3.1.16). Catalysed by acetyl-CoA acyltransferase: DOE51_08725.
9) Lauroyl-CoA <=> 2-trans-Dodecenoyl-CoA. Lauroyl-CoA + FAD <=> 2-trans-Dodecenoyl-CoA + FADH2 (R03857, EC 1.3.99.-). Catalysed by acyl-CoA dehydrogenase: DOE51_10815.
10) 2-trans-Dodecenoyl-CoA <=> (S)-3-Hydroxydodecanoyl-CoA. (S)-3-Hydroxydodecanoyl-CoA <=> 2-trans-Dodecenoyl-CoA + H2O (R04170, EC 4.2.1.17). Catalysed by 3-hydroxyacyl-CoA dehydrogenase / enoyl-CoA hydratase / 3-hydroxybutyryl-CoA epimerase: DOE51_08730.
11) (S)-3-Hydroxydodecanoyl-CoA <=> 3-Oxododecanoyl-CoA. (S)-3-Hydroxydodecanoyl-CoA + NAD+ <=> 3-Oxododecanoyl-CoA + NADH + H+ (R04741, EC 1.1.1.35). Catalysed by 3-hydroxyacyl-CoA dehydrogenase / enoyl-CoA hydratase / 3-hydroxybutyryl-CoA epimerase: DOE51_08730.
12) 3-Oxododecanoyl-CoA <=> Decanoyl-CoA + Acetyl-CoA. Decanoyl-CoA + Acetyl-CoA <=> CoA + 3-Oxododecanoyl-CoA (R04742, EC 2.3.1.16). Catalysed by acetyl-CoA acyltransferase: DOE51_08725.
13) Decanoyl-CoA <=> trans-Dec-2-enoyl-CoA. Decanoyl-CoA + FAD <=> trans-Dec-2-enoyl-CoA + FADH2 (R04754, EC 1.3.99.-). Catalysed by acyl-CoA dehydrogenase: DOE51_10815.
14) trans-Dec-2-enoyl-CoA <=> (S)-Hydroxydecanoyl-CoA. (S)-Hydroxydecanoyl-CoA <=> trans-Dec-2-enoyl-CoA + H2O (R04744, EC 4.2.1.17). Catalysed by 3-hydroxyacyl-CoA dehydrogenase / enoyl-CoA hydratase / 3-hydroxybutyryl-CoA epimerase: DOE51_08730.
15) (S)-Hydroxydecanoyl-CoA <=> 3-Oxodecanoyl-CoA. Reaction R04743. No gene is listed for this step.
16) 3-Oxodecanoyl-CoA <=> Octanoyl-CoA + Acetyl-CoA. Octanoyl-CoA + Acetyl-CoA <=> CoA + 3-Oxodecanoyl-CoA (R03778, EC 2.3.1.16). Catalysed by acetyl-CoA acyltransferase: DOE51_08725.
17) Octanoyl-CoA <=> trans-Oct-2-enoyl-CoA. Octanoyl-CoA + FAD <=> trans-Oct-2-enoyl-CoA + FADH2 (R03777, EC 1.3.99.-). Catalysed by acyl-CoA dehydrogenase: DOE51_10815.
18) trans-Oct-2-enoyl-CoA <=> (S)-3-Hydroxyoctanoyl-CoA. (S)-3-Hydroxyoctanoyl-CoA <=> trans-Oct-2-enoyl-CoA + H2O (R04746, EC 4.2.1.17). Catalysed by 3-hydroxyacyl-CoA dehydrogenase / enoyl-CoA hydratase / 3-hydroxybutyryl-CoA epimerase: DOE51_08730.
19) (S)-3-Hydroxyoctanoyl-CoA <=> 3-Oxooctanoyl-CoA. (S)-3-Hydroxyoctanoyl-CoA + NAD+ <=> 3-Oxooctanoyl-CoA + NADH + H+ (R04745, EC 1.1.1.35). Catalysed by 3-hydroxyacyl-CoA dehydrogenase / enoyl-CoA hydratase / 3-hydroxybutyryl-CoA epimerase: DOE51_08730.
20) 3-Oxooctanoyl-CoA <=> Hexanoyl-CoA + Acetyl-CoA. Hexanoyl-CoA + Acetyl-CoA <=> CoA + 3-Oxooctanoyl-CoA (R04747, EC 2.3.1.16). Catalysed by acetyl-CoA acyltransferase: DOE51_08725.
21) Hexanoyl-CoA <=> trans-Hex-2-enoyl-CoA. Hexanoyl-CoA + FAD <=> trans-Hex-2-enoyl-CoA + FADH2 (R04751, EC 1.3.99.-). Catalysed by acyl-CoA dehydrogenase: DOE51_10815.
22) trans-Hex-2-enoyl-CoA <=> (S)-Hydroxyhexanoyl-CoA. (S)-Hydroxyhexanoyl-CoA <=> trans-Hex-2-enoyl-CoA + H2O (R04749, EC 4.2.1.17). Catalysed by 3-hydroxyacyl-CoA dehydrogenase / enoyl-CoA hydratase / 3-hydroxybutyryl-CoA epimerase: DOE51_08730.
23) (S)-Hydroxyhexanoyl-CoA <=> 3-Oxohexanoyl-CoA. (S)-Hydroxyhexanoyl-CoA + NAD+ <=> 3-Oxohexanoyl-CoA + NADH + H+ (R04748, EC 1.1.1.35). Catalysed by 3-hydroxyacyl-CoA dehydrogenase / enoyl-CoA hydratase / 3-hydroxybutyryl-CoA epimerase: DOE51_08730.
24) 3-Oxohexanoyl-CoA <=> Butanoyl-CoA + Acetyl-CoA. Acetyl-CoA + Butanoyl-CoA <=> CoA + 3-Oxohexanoyl-CoA (R01177, EC 2.3.1.16, 2.3.1.9). Catalysed by acetyl-CoA C-acetyltransferase: DOE51_03775, DOE51_09885; acetyl-CoA acyltransferase: DOE51_08725.
25) Butanoyl-CoA <=> Crotonoyl-CoA. Butanoyl-CoA + FAD <=> FADH2 + Crotonoyl-CoA (R01175, EC 1.3.99.-). Catalysed by acyl-CoA dehydrogenase: DOE51_10815.
26) Crotonoyl-CoA <=> (S)-3-Hydroxybutanoyl-CoA. (S)-3-Hydroxybutanoyl-CoA <=> Crotonoyl-CoA + H2O (R03026, EC 4.2.1.150, 4.2.1.17). Catalysed by short-chain-enoyl-CoA hydratase: DOE51_08795; 3-hydroxyacyl-CoA dehydrogenase / enoyl-CoA hydratase / 3-hydroxybutyryl-CoA epimerase: DOE51_08730.
27) (S)-3-Hydroxybutanoyl-CoA <=> Acetoacetyl-CoA. (S)-3-Hydroxybutanoyl-CoA + NAD+ <=> Acetoacetyl-CoA + NADH + H+ (R01975, EC 1.1.1.35). Catalysed by 3-hydroxyacyl-CoA dehydrogenase / enoyl-CoA hydratase / 3-hydroxybutyryl-CoA epimerase: DOE51_08730.
28) Acetoacetyl-CoA <=> Acetyl-CoA. 2 Acetyl-CoA <=> CoA + Acetoacetyl-CoA (R00238, EC 2.3.1.16, 2.3.1.9). Catalysed by acetyl-CoA C-acetyltransferase: DOE51_03775, DOE51_09885; acetyl-CoA acyltransferase: DOE51_08725.

[Citrate cycle (TCA cycle, Krebs cycle) (module M00009, complete in this genome)]
1) Acetyl-CoA + Oxaloacetate <=> Citrate. Citrate + CoA <=> Acetyl-CoA + H2O + Oxaloacetate (R00351, EC 2.3.3.1, 2.3.3.5). Catalysed by citrate synthase: DOE51_02840; 2-methylcitrate synthase: DOE51_12490.
2) Citrate <=> Isocitrate. Citrate <=> cis-Aconitate + H2O (R01325, EC 4.2.1.3). Catalysed by aconitate hydratase A / 2-methylisocitrate dehydratase: DOE51_13725, acnA (DOE51_15800). Then: Isocitrate <=> cis-Aconitate + H2O (R01900, EC 4.2.1.3). Catalysed by aconitate hydratase A / 2-methylisocitrate dehydratase: DOE51_13725, acnA. Alternatively: Citrate <=> Isocitrate (R01324, EC 4.2.1.3). Catalysed by aconitate hydratase A / 2-methylisocitrate dehydratase: DOE51_13725, acnA.
3) Isocitrate <=> 2-Oxoglutarate. Isocitrate + NADP+ <=> Oxalosuccinate + NADPH + H+ (R01899, EC 1.1.1.42). Catalysed by isocitrate dehydrogenase: DOE51_18175. Then: Oxalosuccinate <=> 2-Oxoglutarate + CO2 (R00268, EC 1.1.1.42). Catalysed by isocitrate dehydrogenase: DOE51_18175. Alternatively: Isocitrate + NADP+ <=> 2-Oxoglutarate + CO2 + NADPH + H+ (R00267, EC 1.1.1.42). Catalysed by isocitrate dehydrogenase: DOE51_18175. Alternatively: Isocitrate + NAD+ <=> 2-Oxoglutarate + CO2 + NADH + H+ (R00709, EC 1.1.1.41). Catalysed by isocitrate dehydrogenase (NAD+): DOE51_05765.
4) 2-Oxoglutarate + Enzyme N6-(lipoyl)lysine => [Dihydrolipoyllysine-residue succinyltransferase] S-succinyldihydrolipoyllysine. 2-Oxoglutarate + Thiamin diphosphate <=> 3-Carboxy-1-hydroxypropyl-ThPP + CO2 (R00621, EC 1.2.4.2). Catalysed by 2-oxoglutarate dehydrogenase E1 component: DOE51_13475. Then: 3-Carboxy-1-hydroxypropyl-ThPP + Enzyme N6-(lipoyl)lysine <=> [Dihydrolipoyllysine-residue succinyltransferase] S-succinyldihydrolipoyllysine + Thiamin diphosphate (R03316, EC 1.2.4.2). Catalysed by 2-oxoglutarate dehydrogenase E1 component: DOE51_13475. Alternatively: 2-Oxoglutarate + Enzyme N6-(lipoyl)lysine <=> [Dihydrolipoyllysine-residue succinyltransferase] S-succinyldihydrolipoyllysine + CO2 (R01700, EC 1.2.4.2). Catalysed by 2-oxoglutarate dehydrogenase E1 component: DOE51_13475.
5) [Dihydrolipoyllysine-residue succinyltransferase] S-succinyldihydrolipoyllysine => Succinyl-CoA + Enzyme N6-(dihydrolipoyl)lysine. Succinyl-CoA + Enzyme N6-(dihydrolipoyl)lysine <=> CoA + [Dihydrolipoyllysine-residue succinyltransferase] S-succinyldihydrolipoyllysine (R02570, EC 2.3.1.61). Catalysed by 2-oxoglutarate dehydrogenase E2 component (dihydrolipoamide succinyltransferase): DOE51_13480.
6) Enzyme N6-(dihydrolipoyl)lysine <=> Enzyme N6-(lipoyl)lysine. Enzyme N6-(dihydrolipoyl)lysine + NAD+ <=> Enzyme N6-(lipoyl)lysine + NADH + H+ (R07618, EC 1.8.1.4). Catalysed by dihydrolipoyl dehydrogenase: lpdA (DOE51_03785), lpdA (DOE51_13505).
7) Succinyl-CoA <=> Succinate. ATP + Succinate + CoA <=> ADP + Orthophosphate + Succinyl-CoA (R00405, EC 6.2.1.5). Catalysed by succinyl-CoA synthetase alpha subunit: DOE51_18710; succinyl-CoA synthetase beta subunit: DOE51_18705.
8) Succinate <=> Fumarate. Quinone + Succinate <=> Hydroquinone + Fumarate (R02164, EC 1.3.5.1). Catalysed by succinate dehydrogenase flavoprotein subunit: DOE51_00110; succinate dehydrogenase iron-sulfur subunit: DOE51_00115; succinate dehydrogenase cytochrome b subunit: DOE51_00105.
9) Fumarate <=> (S)-Malate. (S)-Malate <=> Fumarate + H2O (R01082, EC 4.2.1.2). Catalysed by fumarate hydratase, class I: DOE51_10725; fumarate hydratase, class II: fumC (DOE51_05965).
10) (S)-Malate <=> Oxaloacetate. (S)-Malate + NAD+ <=> Oxaloacetate + NADH + H+ (R00342, EC 1.1.1.37). Catalysed by malate dehydrogenase: mdh (DOE51_18700).

[Glycolysis (Embden-Meyerhof pathway), glucose => pyruvate (module M00001, complete in this genome)]
1) alpha-D-Glucose <=> alpha-D-Glucose 6-phosphate. ATP + alpha-D-Glucose <=> ADP + alpha-D-Glucose 6-phosphate (R01786, EC 2.7.1.2). Catalysed by glucokinase: DOE51_03630.
2) alpha-D-Glucose 6-phosphate <=> D-Fructose 6-phosphate (R13199, EC 5.3.1.9). Catalysed by glucose-6-phosphate isomerase: DOE51_03625.
3) D-Fructose 6-phosphate <=> D-Fructose 1,6-bisphosphate. ATP + D-Fructose 6-phosphate <=> ADP + D-Fructose 1,6-bisphosphate (R00756, EC 2.7.1.11). Catalysed by 6-phosphofructokinase 1: pfkA (DOE51_16660); 6-phosphofructokinase 2: DOE51_02035.
4) D-Fructose 1,6-bisphosphate <=> Glycerone phosphate + D-Glyceraldehyde 3-phosphate (R01068, EC 4.1.2.13). Catalysed by fructose-bisphosphate aldolase, class I: DOE51_11860.
5) Glycerone phosphate <=> D-Glyceraldehyde 3-phosphate. D-Glyceraldehyde 3-phosphate <=> Glycerone phosphate (R01015, EC 5.3.1.1). Catalysed by triosephosphate isomerase (TIM): DOE51_04975.
6) D-Glyceraldehyde 3-phosphate <=> 3-Phospho-D-glyceroyl phosphate. D-Glyceraldehyde 3-phosphate + Orthophosphate + NAD+ <=> 3-Phospho-D-glyceroyl phosphate + NADH + H+ (R01061, EC 1.2.1.12). Catalysed by glyceraldehyde 3-phosphate dehydrogenase (phosphorylating): gap (DOE51_04965).
7) 3-Phospho-D-glyceroyl phosphate <=> 3-Phospho-D-glycerate. ATP + 3-Phospho-D-glycerate <=> ADP + 3-Phospho-D-glyceroyl phosphate (R01512, EC 2.7.2.3). Catalysed by phosphoglycerate kinase: pgk (DOE51_04970).
8) 3-Phospho-D-glycerate <=> 2-Phospho-D-glycerate. 2-Phospho-D-glycerate <=> 3-Phospho-D-glycerate (R01518, EC 5.4.2.11). Catalysed by 2,3-bisphosphoglycerate-dependent phosphoglycerate mutase: DOE51_13470; 2,3-bisphosphoglycerate-dependent phosphoglycerate mutase: DOE51_07750.
9) 2-Phospho-D-glycerate <=> Phosphoenolpyruvate. 2-Phospho-D-glycerate <=> Phosphoenolpyruvate + H2O (R00658, EC 4.2.1.11). Catalysed by enolase 1/2/3: DOE51_03850.
10) Phosphoenolpyruvate <=> Pyruvate. ATP + Pyruvate <=> ADP + Phosphoenolpyruvate (R00200, EC 2.7.1.40). Catalysed by pyruvate kinase: pyk (DOE51_09915).

[Deoxyribonucleotide biosynthesis, ADP/GDP/CDP/UDP => dATP/dGTP/dCTP/dUTP (module M00053, complete in this genome)]
1) ADP <=> dADP. dADP + Thioredoxin disulfide + H2O <=> Thioredoxin + ADP (R02017, EC 1.17.4.1). Catalysed by ribonucleoside-diphosphate reductase alpha chain: DOE51_05535, DOE51_09450; ribonucleoside-diphosphate reductase beta chain: DOE51_09445.
2) dADP <=> dATP. ATP + dADP <=> ADP + dATP (R01137, EC 2.7.4.6). Catalysed by nucleoside-diphosphate kinase: DOE51_18770.
3) New starting compound: GDP <=> dGDP. dGDP + Thioredoxin disulfide + H2O <=> GDP + Thioredoxin (R02019, EC 1.17.4.1). Catalysed by ribonucleoside-diphosphate reductase alpha chain: DOE51_05535, DOE51_09450; ribonucleoside-diphosphate reductase beta chain: DOE51_09445.
4) dGDP <=> dGTP. ATP + dGDP <=> ADP + dGTP (R01857, EC 2.7.4.6). Catalysed by nucleoside-diphosphate kinase: DOE51_18770.
5) New starting compound: CDP <=> dCDP. dCDP + Thioredoxin disulfide + H2O <=> Thioredoxin + CDP (R02024, EC 1.17.4.1). Catalysed by ribonucleoside-diphosphate reductase alpha chain: DOE51_05535, DOE51_09450; ribonucleoside-diphosphate reductase beta chain: DOE51_09445.
6) dCDP <=> dCTP. ATP + dCDP <=> ADP + dCTP (R02326, EC 2.7.4.6). Catalysed by nucleoside-diphosphate kinase: DOE51_18770.
7) New starting compound: UDP <=> dUDP. dUDP + Thioredoxin disulfide + H2O <=> Thioredoxin + UDP (R02018, EC 1.17.4.1). Catalysed by ribonucleoside-diphosphate reductase alpha chain: DOE51_05535, DOE51_09450; ribonucleoside-diphosphate reductase beta chain: DOE51_09445.
8) dUDP <=> dUTP. ATP + dUDP <=> ADP + dUTP (R02331, EC 2.7.4.6). Catalysed by nucleoside-diphosphate kinase: DOE51_18770.

[PreQ1 biosynthesis, GTP => 7-Aminomethyl-7-deazaguanine (module M00988, complete in this genome)]
1) GTP <=> Formamidopyrimidine nucleoside triphosphate. GTP + H2O <=> Formamidopyrimidine nucleoside triphosphate (R00428, EC 3.5.4.16). Catalysed by GTP cyclohydrolase IA: DOE51_12550; GTP cyclohydrolase IB: DOE51_12215.
2) Formamidopyrimidine nucleoside triphosphate <=> 2,5-Diaminopyrimidine nucleoside triphosphate. Formamidopyrimidine nucleoside triphosphate + H2O <=> 2,5-Diaminopyrimidine nucleoside triphosphate + Formate (R05046, EC 3.5.4.16). Catalysed by GTP cyclohydrolase IA: DOE51_12550; GTP cyclohydrolase IB: DOE51_12215.
3) 2,5-Diaminopyrimidine nucleoside triphosphate <=> 2,5-Diamino-6-(5'-triphosphoryl-3',4'-trihydroxy-2'-oxopentyl)-amino-4-oxopyrimidine (R05048, EC 3.5.4.16). Catalysed by GTP cyclohydrolase IA: DOE51_12550; GTP cyclohydrolase IB: DOE51_12215.
4) 2,5-Diamino-6-(5'-triphosphoryl-3',4'-trihydroxy-2'-oxopentyl)-amino-4-oxopyrimidine <=> 7,8-Dihydroneopterin 3'-triphosphate. 7,8-Dihydroneopterin 3'-triphosphate + H2O <=> 2,5-Diamino-6-(5'-triphosphoryl-3',4'-trihydroxy-2'-oxopentyl)-amino-4-oxopyrimidine (R04639, EC 3.5.4.16). Catalysed by GTP cyclohydrolase IA: DOE51_12550; GTP cyclohydrolase IB: DOE51_12215.
5) 7,8-Dihydroneopterin 3'-triphosphate <=> 6-Carboxy-5,6,7,8-tetrahydropterin. 7,8-Dihydroneopterin 3'-triphosphate + H2O <=> 6-Carboxy-5,6,7,8-tetrahydropterin + Acetaldehyde + Triphosphate (R09959, EC 4.1.2.50). Catalysed by 6-pyruvoyltetrahydropterin/6-carboxytetrahydropterin synthase: queD (DOE51_08830), DOE51_08835, DOE51_09360.
6) 6-Carboxy-5,6,7,8-tetrahydropterin <=> 7-Carboxy-7-carbaguanine. 6-Carboxy-5,6,7,8-tetrahydropterin <=> 7-Carboxy-7-carbaguanine + Ammonia (R10002, EC 4.3.99.3). Catalysed by 7-carboxy-7-deazaguanine synthase: DOE51_00210.
7) 7-Carboxy-7-carbaguanine <=> 7-Cyano-7-carbaguanine. 2 ATP + Ammonia + 7-Carboxy-7-carbaguanine <=> 2 AMP + 2 Diphosphate + 7-Cyano-7-carbaguanine (R09978, EC 6.3.4.20). Catalysed by 7-cyano-7-deazaguanine synthase: queC (DOE51_11130).
8) 7-Cyano-7-carbaguanine <=> 7-Aminomethyl-7-carbaguanine. 7-Aminomethyl-7-carbaguanine + 2 NADP+ <=> 7-Cyano-7-carbaguanine + 2 NADPH + 2 H+ (R07605, EC 1.7.1.13). Catalysed by 7-cyano-7-deazaguanine reductase: DOE51_00420.

[UDP-MurNAc biosynthesis, Fru-6P => UDP-MurNAc (module M00995, complete in this genome)]
1) D-Fructose 6-phosphate <=> D-Glucosamine 6-phosphate. L-Glutamine + D-Fructose 6-phosphate <=> L-Glutamate + D-Glucosamine 6-phosphate (R00768, EC 2.6.1.16). Catalysed by glutamine---fructose-6-phosphate transaminase (isomerizing): glmS (DOE51_16845).
2) D-Glucosamine 6-phosphate <=> alpha-D-Glucosamine 1-phosphate. alpha-D-Glucosamine 1-phosphate <=> D-Glucosamine 6-phosphate (R02060, EC 5.4.2.10). Catalysed by phosphoglucosamine mutase: DOE51_09130.
3) alpha-D-Glucosamine 1-phosphate <=> N-Acetyl-alpha-D-glucosamine 1-phosphate. Acetyl-CoA + alpha-D-Glucosamine 1-phosphate <=> CoA + N-Acetyl-alpha-D-glucosamine 1-phosphate (R05332, EC 2.3.1.157). Catalysed by bifunctional UDP-N-acetylglucosamine pyrophosphorylase / glucosamine-1-phosphate N-acetyltransferase: glmU (DOE51_16850).
4) N-Acetyl-alpha-D-glucosamine 1-phosphate <=> UDP-N-acetyl-alpha-D-glucosamine. UTP + N-Acetyl-alpha-D-glucosamine 1-phosphate <=> Diphosphate + UDP-N-acetyl-alpha-D-glucosamine (R00416, EC 2.7.7.23). Catalysed by bifunctional UDP-N-acetylglucosamine pyrophosphorylase / glucosamine-1-phosphate N-acetyltransferase: glmU.
5) UDP-N-acetyl-alpha-D-glucosamine <=> UDP-N-acetyl-3-(1-carboxyvinyl)-D-glucosamine. Phosphoenolpyruvate + UDP-N-acetyl-alpha-D-glucosamine <=> UDP-N-acetyl-3-(1-carboxyvinyl)-D-glucosamine + Orthophosphate (R00660, EC 2.5.1.7). Catalysed by UDP-N-acetylglucosamine 1-carboxyvinyltransferase: murA (DOE51_00355).
6) UDP-N-acetyl-3-(1-carboxyvinyl)-D-glucosamine <=> UDP-N-acetylmuramate. UDP-N-acetylmuramate + NAD+ <=> UDP-N-acetyl-3-(1-carboxyvinyl)-D-glucosamine + NADH + H+ (R03191, EC 1.3.1.98). Catalysed by UDP-N-acetylmuramate dehydrogenase: DOE51_15990. Alternatively: UDP-N-acetylmuramate + NADP+ <=> UDP-N-acetyl-3-(1-carboxyvinyl)-D-glucosamine + NADPH + H+ (R03192, EC 1.3.1.98). Catalysed by UDP-N-acetylmuramate dehydrogenase: DOE51_15990.

[Methylcitrate cycle (module M00982, complete in this genome)]
1) Oxaloacetate + Propanoyl-CoA <=> 2-Methylcitrate. 2-Methylcitrate + CoA <=> Propanoyl-CoA + Oxaloacetate + H2O (R00931, EC 2.3.3.5). Catalysed by 2-methylcitrate synthase: DOE51_12490.
2) 2-Methylcitrate <=> 2-Methyl-trans-aconitate. Reaction R11263. No gene is listed for this step.
3) 2-Methyl-trans-aconitate <=> (Z)-But-2-ene-1,2,3-tricarboxylate. Reaction R11264. No gene is listed for this step.
* Alternative to steps 2-3: 2-Methylcitrate <=> (Z)-But-2-ene-1,2,3-tricarboxylate. 2-Methylcitrate <=> (Z)-But-2-ene-1,2,3-tricarboxylate + H2O (R04424, EC 4.2.1.79). Catalysed by 2-methylcitrate dehydratase: DOE51_12465.
4) (Z)-But-2-ene-1,2,3-tricarboxylate <=> (2S,3R)-3-Hydroxybutane-1,2,3-tricarboxylate. (2S,3R)-3-Hydroxybutane-1,2,3-tricarboxylate <=> (Z)-But-2-ene-1,2,3-tricarboxylate + H2O (R04425, EC 4.2.1.99). Catalysed by aconitate hydratase A / 2-methylisocitrate dehydratase: DOE51_13725, acnA.
5) (2S,3R)-3-Hydroxybutane-1,2,3-tricarboxylate <=> Succinate. (2S,3R)-3-Hydroxybutane-1,2,3-tricarboxylate <=> Pyruvate + Succinate (R00409, EC 4.1.3.30). Catalysed by isocitrate/methylisocitrate lyase: DOE51_00435; methylisocitrate lyase: prpB (DOE51_12470).
6) Succinate <=> Fumarate. Reaction R02164 (DOE51_00110, DOE51_00115, DOE51_00105), as in step 8 of module M00009.
7) Fumarate <=> (S)-Malate. Reaction R01082 (DOE51_10725, fumC), as in step 9 of module M00009.
8) (S)-Malate <=> Oxaloacetate. Reaction R00342 (mdh), as in step 10 of module M00009.

[Glyoxylate cycle (module M00012, complete in this genome)]
1) Acetyl-CoA + Oxaloacetate <=> Citrate. Reaction R00351 (DOE51_02840, DOE51_12490), as in step 1 of module M00009.
2) Citrate <=> cis-Aconitate. Reaction R01325 (DOE51_13725, acnA), as in step 2 of module M00009.
3) cis-Aconitate <=> Isocitrate. Reaction R01900 (DOE51_13725, acnA), as in step 2 of module M00009.
4) Isocitrate <=> Glyoxylate. Isocitrate <=> Succinate + Glyoxylate (R00479, EC 4.1.3.1). Catalysed by isocitrate/methylisocitrate lyase: DOE51_00435.
5) Acetyl-CoA + Glyoxylate <=> (S)-Malate. (S)-Malate + CoA <=> Acetyl-CoA + H2O + Glyoxylate (R00472, EC 2.3.3.9). Catalysed by malate synthase: DOE51_00430.
6) (S)-Malate <=> Oxaloacetate. Reaction R00342 (mdh), as in step 10 of module M00009.

[Pyrimidine deoxyribonucleotide biosynthesis, UDP => dTTP (module M00938, complete in this genome)]
1) UDP <=> dUDP. Reaction R02018 (DOE51_05535, DOE51_09450, DOE51_09445), as in step 7 of module M00053.
2) dUDP <=> dUTP. Reaction R02331 (DOE51_18770), as in step 8 of module M00053.
3) dUTP <=> dUMP. dUTP + H2O <=> dUMP + Diphosphate (R02100, EC 3.6.1.23). Catalysed by dUTP diphosphatase: DOE51_07325.
4) dUMP <=> dTMP. dUMP + 5,10-Methylenetetrahydrofolate <=> Dihydrofolate + dTMP (R02101, EC 2.1.1.45). Catalysed by thymidylate synthase: DOE51_15975.
5) dTMP <=> dTDP. ATP + dTMP <=> ADP + dTDP (R02094, EC 2.7.4.9). Catalysed by dTMP kinase: tmk (DOE51_04915).
6) dTDP <=> dTTP. ATP + dTDP <=> ADP + dTTP (R02093, EC 2.7.4.6). Catalysed by nucleoside-diphosphate kinase: DOE51_18770.

[Guanine ribonucleotide biosynthesis, IMP => GDP,GTP (module M00050, complete in this genome)]
1) IMP <=> Xanthosine 5'-phosphate. IMP + NAD+ + H2O <=> Xanthosine 5'-phosphate + NADH + H+ (R01130, EC 1.1.1.205). Catalysed by IMP dehydrogenase: DOE51_08460, DOE51_09820.
2) Xanthosine 5'-phosphate <=> GMP. ATP + Xanthosine 5'-phosphate + Ammonia <=> AMP + Diphosphate + GMP (R01230, EC 6.3.5.2). Catalysed by GMP synthase (glutamine-hydrolysing): DOE51_09815. Alternatively: ATP + Xanthosine 5'-phosphate + L-Glutamine + H2O <=> AMP + Diphosphate + GMP + L-Glutamate (R01231, EC 6.3.5.2). Catalysed by GMP synthase (glutamine-hydrolysing): DOE51_09815.
3) GMP <=> GDP. ATP + GMP <=> ADP + GDP (R00332, EC 2.7.4.8). Catalysed by guanylate kinase: gmk (DOE51_07380).
4) GDP <=> GTP. ATP + GDP <=> ADP + GTP (R00330, EC 2.7.4.6). Catalysed by nucleoside-diphosphate kinase: DOE51_18770.

[Pyrimidine ribonucleotide biosynthesis, UMP => UDP/UTP,CDP/CTP (module M00052, complete in this genome)]
1) UMP <=> UDP. ATP + UMP <=> ADP + UDP (R00158, EC 2.7.4.22). Catalysed by uridylate kinase: DOE51_18570.
2) UDP <=> UTP. ATP + UDP <=> ADP + UTP (R00156, EC 2.7.4.6). Catalysed by nucleoside-diphosphate kinase: DOE51_18770.
3) UTP <=> CTP. ATP + UTP + Ammonia <=> ADP + Orthophosphate + CTP (R00571, EC 6.3.4.2). Catalysed by CTP synthase: pyrG (DOE51_03900). Alternatively: ATP + UTP + L-Glutamine + H2O <=> ADP + Orthophosphate + CTP + L-Glutamate (R00573, EC 6.3.4.2). Catalysed by CTP synthase: pyrG.
4) CTP <=> CDP. ATP + CDP <=> ADP + CTP (R00570, EC 2.7.4.6). Catalysed by nucleoside-diphosphate kinase: DOE51_18770.

[NAD biosynthesis, aspartate => quinolinate => NAD (module M00115, complete in this genome)]
1) L-Aspartate <=> Iminoaspartate. L-Aspartate + Oxygen <=> Iminoaspartate + Hydrogen peroxide (R00481, EC 1.4.3.16). Catalysed by L-aspartate oxidase: DOE51_15650.
2) Iminoaspartate <=> Quinolinate. Quinolinate + 2 H2O + Orthophosphate <=> Iminoaspartate + Glycerone phosphate (R04292, EC 2.5.1.72). Catalysed by quinolinate synthase: DOE51_18225.
3) Quinolinate <=> Nicotinate D-ribonucleotide. Nicotinate D-ribonucleotide + Diphosphate + CO2 <=> Quinolinate + 5-Phospho-alpha-D-ribose 1-diphosphate (R03348, EC 2.4.2.19). Catalysed by nicotinate-nucleotide pyrophosphorylase (carboxylating): nadC (DOE51_13630).
4) Nicotinate D-ribonucleotide <=> Deamino-NAD+. ATP + Nicotinate D-ribonucleotide <=> Diphosphate + Deamino-NAD+ (R03005, EC 2.7.7.18). Catalysed by nicotinate-nucleotide adenylyltransferase: DOE51_18855.
5) Deamino-NAD+ <=> NAD+. ATP + Deamino-NAD+ + L-Glutamine + H2O <=> AMP + Diphosphate + NAD+ + L-Glutamate (R00257, EC 6.3.5.1). Catalysed by NAD+ synthase (glutamine-hydrolysing): DOE51_18810.

[Pentose phosphate pathway, non-oxidative phase, fructose-6P => ribose-5P (module M00007, complete in this genome)]
1) D-Fructose 6-phosphate + D-Glyceraldehyde 3-phosphate <=> D-Erythrose 4-phosphate + D-Xylulose 5-phosphate (R01067, EC 2.2.1.1). Catalysed by transketolase: DOE51_17040.
2) D-Erythrose 4-phosphate + D-Fructose 6-phosphate <=> Sedoheptulose 7-phosphate + D-Glyceraldehyde 3-phosphate. Sedoheptulose 7-phosphate + D-Glyceraldehyde 3-phosphate <=> D-Erythrose 4-phosphate + D-Fructose 6-phosphate (R08575, EC 2.2.1.2). Catalysed by transaldolase: fsa (DOE51_00255).
3) Sedoheptulose 7-phosphate + D-Glyceraldehyde 3-phosphate <=> D-Ribose 5-phosphate + D-Xylulose 5-phosphate (R01641, EC 2.2.1.1). Catalysed by transketolase: DOE51_17040.
4) D-Xylulose 5-phosphate <=> D-Ribulose 5-phosphate. D-Ribulose 5-phosphate <=> D-Xylulose 5-phosphate (R01529, EC 5.1.3.1). Catalysed by ribulose-phosphate 3-epimerase: rpe (DOE51_13605).
5) D-Ribulose 5-phosphate <=> D-Ribose 5-phosphate. D-Ribose 5-phosphate <=> D-Ribulose 5-phosphate (R01056, EC 5.3.1.6). Catalysed by ribose 5-phosphate isomerase B: DOE51_09525.

[Coenzyme A biosynthesis, pantothenate => CoA (module M00120, complete in this genome)]
1) Pantothenate <=> D-4'-Phosphopantothenate. ATP + Pantothenate <=> ADP + D-4'-Phosphopantothenate (R03018, EC 2.7.1.33). Catalysed by type III pantothenate kinase: DOE51_17380.
2) D-4'-Phosphopantothenate <=> (R)-4'-Phosphopantothenoyl-L-cysteine. CTP + D-4'-Phosphopantothenate + L-Cysteine <=> CMP + Diphosphate + (R)-4'-Phosphopantothenoyl-L-cysteine (R04231, EC 6.3.2.5). Catalysed by phosphopantothenoylcysteine decarboxylase / phosphopantothenate---cysteine ligase: coaBC (DOE51_17375).
3) (R)-4'-Phosphopantothenoyl-L-cysteine <=> Pantetheine 4'-phosphate. (R)-4'-Phosphopantothenoyl-L-cysteine <=> Pantetheine 4'-phosphate + CO2 (R03269, EC 4.1.1.36). Catalysed by phosphopantothenoylcysteine decarboxylase / phosphopantothenate---cysteine ligase: coaBC.
4) Pantetheine 4'-phosphate <=> Dephospho-CoA. ATP + Pantetheine 4'-phosphate <=> Diphosphate + Dephospho-CoA (R03035, EC 2.7.7.3). Catalysed by pantetheine-phosphate adenylyltransferase: DOE51_03075.
5) Dephospho-CoA <=> CoA. ATP + Dephospho-CoA <=> ADP + CoA (R00130, EC 2.7.1.24). Catalysed by dephospho-CoA kinase: DOE51_15735.

[UDP-ManNAc3NAcA biosynthesis, UDP-GlcNAc => UDP-ManNAc3NAcA (module M01035, complete in this genome)]
1) UDP-N-acetyl-alpha-D-glucosamine <=> UDP-N-acetyl-2-amino-2-deoxy-D-glucuronate. UDP-N-acetyl-alpha-D-glucosamine + 2 NAD+ + H2O <=> UDP-N-acetyl-2-amino-2-deoxy-D-glucuronate + 2 NADH + 2 H+ (R00421, EC 1.1.1.136). Catalysed by UDP-N-acetyl-D-glucosamine dehydrogenase: DOE51_07875.
2) UDP-N-acetyl-2-amino-2-deoxy-D-glucuronate <=> UDP-2-acetamido-2-deoxy-alpha-D-ribo-hex-3-uluronate. UDP-N-acetyl-2-amino-2-deoxy-D-glucuronate + NAD+ <=> UDP-2-acetamido-2-deoxy-alpha-D-ribo-hex-3-uluronate + NADH + H+ (R10140, EC 1.1.1.335). Catalysed by UDP-N-acetyl-2-amino-2-deoxyglucuronate dehydrogenase: DOE51_07880.
3) UDP-2-acetamido-2-deoxy-alpha-D-ribo-hex-3-uluronate <=> UDP-2-acetamido-3-amino-2,3-dideoxy-alpha-D-glucuronate. UDP-2-acetamido-2-deoxy-alpha-D-ribo-hex-3-uluronate + L-Glutamate <=> UDP-2-acetamido-3-amino-2,3-dideoxy-alpha-D-glucuronate + 2-Oxoglutarate (R10141, EC 2.6.1.98). Catalysed by UDP-2-acetamido-2-deoxy-ribo-hexuluronate aminotransferase: DOE51_07940.
4) UDP-2-acetamido-3-amino-2,3-dideoxy-alpha-D-glucuronate <=> UDP-2,3-diacetamido-2,3-dideoxy-alpha-D-glucuronate. Acetyl-CoA + UDP-2-acetamido-3-amino-2,3-dideoxy-alpha-D-glucuronate <=> CoA + UDP-2,3-diacetamido-2,3-dideoxy-alpha-D-glucuronate (R10100, EC 2.3.1.201). Catalysed by UDP-2-acetamido-3-amino-2,3-dideoxy-glucuronate N-acetyltransferase: DOE51_07885.
5) UDP-2,3-diacetamido-2,3-dideoxy-alpha-D-glucuronate <=> UDP-2,3-diacetamido-2,3-dideoxy-alpha-D-mannuronate (R09600, EC 5.1.3.23). Catalysed by UDP-GlcNAc3NAcA epimerase: DOE51_07915.

[Adenine ribonucleotide biosynthesis, IMP => ADP,ATP (module M00049, complete in this genome)]
1) IMP <=> N6-(1,2-Dicarboxyethyl)-AMP. GTP + IMP + L-Aspartate <=> GDP + Orthophosphate + N6-(1,2-Dicarboxyethyl)-AMP (R01135, EC 6.3.4.4). Catalysed by adenylosuccinate synthase: DOE51_06795.
2) N6-(1,2-Dicarboxyethyl)-AMP <=> AMP. N6-(1,2-Dicarboxyethyl)-AMP <=> Fumarate + AMP (R01083, EC 4.3.2.2). Catalysed by adenylosuccinate lyase: DOE51_09205.
3) AMP <=> ADP. ATP + AMP <=> 2 ADP (R00127, EC 2.7.4.3). Catalysed by adenylate kinase: DOE51_14970.
4) ADP <=> ATP. ATP + NDP <=> ADP + Nucleoside triphosphate (R00331, EC 2.7.4.6). Catalysed by nucleoside-diphosphate kinase: DOE51_18770.

[CMP-KDO biosynthesis, ribulose-5P => CMP-KDO (module M00063, complete in this genome)]
1) D-Ribulose 5-phosphate <=> D-Arabinose 5-phosphate. D-Arabinose 5-phosphate <=> D-Ribulose 5-phosphate (R01530, EC 5.3.1.13). Catalysed by arabinose-5-phosphate isomerase: DOE51_03905.
2) D-Arabinose 5-phosphate <=> 3-Deoxy-D-manno-octulosonate 8-phosphate. 3-Deoxy-D-manno-octulosonate 8-phosphate + Orthophosphate <=> Phosphoenolpyruvate + D-Arabinose 5-phosphate + H2O (R03254, EC 2.5.1.55). Catalysed by 2-dehydro-3-deoxyphosphooctonate aldolase (KDO 8-P synthase): DOE51_11475.
3) 3-Deoxy-D-manno-octulosonate 8-phosphate <=> 3-Deoxy-D-manno-octulosonate. 3-Deoxy-D-manno-octulosonate 8-phosphate + H2O <=> 3-Deoxy-D-manno-octulosonate + Orthophosphate (R03350, EC 3.1.3.45). Catalysed by 3-deoxy-D-manno-octulosonate 8-phosphate phosphatase (KDO 8-P phosphatase): DOE51_03960.
4) 3-Deoxy-D-manno-octulosonate <=> CMP-3-deoxy-D-manno-octulosonate. CTP + 3-Deoxy-D-manno-octulosonate <=> Diphosphate + CMP-3-deoxy-D-manno-octulosonate (R03351, EC 2.7.7.38). Catalysed by 3-deoxy-manno-octulosonate cytidylyltransferase (CMP-KDO synthetase): kdsB (DOE51_03895).

[Histidine degradation, histidine => N-formiminoglutamate => glutamate (module M00045, complete in this genome)]
1) L-Histidine <=> Urocanate. L-Histidine <=> Urocanate + Ammonia (R01168, EC 4.3.1.3). Catalysed by histidine ammonia-lyase: hutH (DOE51_13590).
2) Urocanate <=> 4-Imidazolone-5-propanoate. 4-Imidazolone-5-propanoate <=> Urocanate + H2O (R02914, EC 4.2.1.49). Catalysed by urocanate hydratase: hutU (DOE51_13580).
3) 4-Imidazolone-5-propanoate <=> N-Formimino-L-glutamate. 4-Imidazolone-5-propanoate + H2O <=> N-Formimino-L-glutamate (R02288, EC 3.5.2.7). Catalysed by imidazolonepropionase: DOE51_13440.
4) N-Formimino-L-glutamate <=> N-Formyl-L-glutamate. Reaction R02286. No gene is listed for this step.
5) N-Formyl-L-glutamate <=> L-Glutamate. Reaction R00525. No gene is listed for this step.
* Alternative to steps 4-5: N-Formimino-L-glutamate <=> L-Glutamate. N-Formimino-L-glutamate + H2O <=> L-Glutamate + Formamide (R02285, EC 3.5.3.8). Catalysed by formiminoglutamase: DOE51_08605.

[Glycine cleavage system (module M00621, complete in this genome)]
1) Glycine + Lipoylprotein <=> [Protein]-S8-aminomethyldihydrolipoyllysine + CO2 (R03425, EC 1.4.4.2). Catalysed by glycine cleavage system P protein (glycine dehydrogenase): gcvP (DOE51_03470).
2) [Protein]-S8-aminomethyldihydrolipoyllysine + Tetrahydrofolate <=> Dihydrolipoylprotein + 5,10-Methylenetetrahydrofolate + Ammonia (R04125, EC 2.1.2.10). Catalysed by glycine cleavage system T protein (aminomethyltransferase): gcvT (DOE51_03435).
3) Dihydrolipoylprotein <=> Lipoylprotein. Dihydrolipoylprotein + NAD+ <=> Lipoylprotein + NADH + H+ (R03815, EC 1.8.1.4). Catalysed by dihydrolipoyl dehydrogenase: lpdA.
4) From the substrate of step 2: Glycine + Tetrahydrofolate <=> Ammonia + 5,10-Methylenetetrahydrofolate. Glycine + Tetrahydrofolate + NAD+ <=> 5,10-Methylenetetrahydrofolate + Ammonia + CO2 + NADH + H+ (R01221, EC 1.4.1.27). Catalysed by glycine cleavage system P protein (glycine dehydrogenase): gcvP; dihydrolipoyl dehydrogenase: lpdA; glycine cleavage system T protein (aminomethyltransferase): gcvT; glycine cleavage system H protein: DOE51_01195, gcvH (DOE51_03430).

[C10-C20 isoprenoid biosynthesis, bacteria (module M00364, complete in this genome)]
1) Dimethylallyl diphosphate + Isopentenyl diphosphate <=> Geranyl diphosphate. Dimethylallyl diphosphate + Isopentenyl diphosphate <=> Diphosphate + Geranyl diphosphate (R01658, EC 2.5.1.1). Catalysed by geranylgeranyl diphosphate synthase, type II: DOE51_00870.
2) Geranyl diphosphate + Isopentenyl diphosphate <=> trans,trans-Farnesyl diphosphate. Geranyl diphosphate + Isopentenyl diphosphate <=> Diphosphate + trans,trans-Farnesyl diphosphate (R02003, EC 2.5.1.10). Catalysed by geranylgeranyl diphosphate synthase, type II: DOE51_00870.
3) trans,trans-Farnesyl diphosphate + Isopentenyl diphosphate <=> Geranylgeranyl diphosphate. trans,trans-Farnesyl diphosphate + Isopentenyl diphosphate <=> Diphosphate + Geranylgeranyl diphosphate (R02061, EC 2.5.1.29). Catalysed by geranylgeranyl diphosphate synthase, type II: DOE51_00870.

[UDP-Glc biosynthesis, Glc => UDP-Glc (module M00549, complete in this genome)]
1) alpha-D-Glucose <=> alpha-D-Glucose 6-phosphate. Reaction R01786 (DOE51_03630), as in step 1 of module M00001.
